# Viral life cycle - HIV-1 - Streptococcus gallolyticus subsp. gallolyticus ATCC 43143
KEGG pathway sgt03250
Organism: Streptococcus gallolyticus subsp. gallolyticus ATCC 43143 (Prokaryotes > Bacteria > Bacilli > Streptococcus)
Projected from a reference pathway through KEGG orthologs, so not all of it need apply to this organism.
Class: Genetic Information Processing > Information processing in viruses

[Genes]
PPIA (SGGB_1704): peptidyl-prolyl cis-trans isomerase [K03767; EC 5.2.1.8]
